Pathway: Metabolic pathways - Psychrobacter sp. DAB_AL43B (part 1 of 7)
KEGG pathway psyc01100
Organism: Psychrobacter sp. DAB_AL43B (Prokaryotes > Bacteria > other Gammaproteobacteria > Psychrobacter)
Genes are placed on KEGG's reference pathway by orthology. The organism may not use every step.
Class: Pathway map

Fatty acid biosynthesis, elongation (module M00083, complete in this genome):
1. Acetyl-[acyl-carrier protein] + Malonyl-[acyl-carrier protein] <=> Acetoacetyl-[acp]. Acetyl-[acyl-carrier protein] + Malonyl-[acyl-carrier protein] <=> Acetoacetyl-[acp] + CO2 + Acyl-carrier protein (R04355, EC 2.3.1.179, 2.3.1.41). Catalysed by 3-oxoacyl-[acyl-carrier-protein] synthase I: fabB (DABAL43B_2496); 3-oxoacyl-[acyl-carrier-protein] synthase II: fabF (DABAL43B_2585).
2. Acetoacetyl-[acp] <=> (3R)-3-Hydroxybutanoyl-[acyl-carrier protein]. (3R)-3-Hydroxybutanoyl-[acyl-carrier protein] + NADP+ <=> Acetoacetyl-[acp] + NADPH + H+ (R04533, EC 1.1.1.100). Catalysed by 3-oxoacyl-[acyl-carrier protein] reductase: fabG1 (DABAL43B_0609), fabG3 (DABAL43B_1772), DABAL43B_2467.
3. (3R)-3-Hydroxybutanoyl-[acyl-carrier protein] <=> But-2-enoyl-[acyl-carrier protein]. (3R)-3-Hydroxybutanoyl-[acyl-carrier protein] <=> But-2-enoyl-[acyl-carrier protein] + H2O (R04428, EC 4.2.1.59). Catalysed by 3-hydroxyacyl-[acyl-carrier-protein] dehydratase: fabZ (DABAL43B_1984).
4. But-2-enoyl-[acyl-carrier protein] <=> Butyryl-[acp]. Butyryl-[acp] + NAD+ <=> But-2-enoyl-[acyl-carrier protein] + NADH + H+ (R04429, EC 1.3.1.9). Catalysed by enoyl-[acyl-carrier protein] reductase I: fabI (DABAL43B_1391). Alternatively: Butyryl-[acp] + NADP+ <=> But-2-enoyl-[acyl-carrier protein] + NADPH + H+ (R04430, EC 1.3.1.10). Catalysed by enoyl-[acyl-carrier protein] reductase I: fabI.
5. Butyryl-[acp] + Malonyl-[acyl-carrier protein] <=> 3-Oxohexanoyl-[acp]. Butyryl-[acp] + Malonyl-[acyl-carrier protein] <=> 3-Oxohexanoyl-[acp] + CO2 + Acyl-carrier protein (R04952, EC 2.3.1.179, 2.3.1.41). Catalysed by 3-oxoacyl-[acyl-carrier-protein] synthase I: fabB; 3-oxoacyl-[acyl-carrier-protein] synthase II: fabF.
6. 3-Oxohexanoyl-[acp] <=> (3R)-3-Hydroxyhexanoyl-[acyl-carrier protein]. (3R)-3-Hydroxyhexanoyl-[acyl-carrier protein] + NADP+ <=> 3-Oxohexanoyl-[acp] + NADPH + H+ (R04953, EC 1.1.1.100). Catalysed by 3-oxoacyl-[acyl-carrier protein] reductase: fabG1, fabG3, DABAL43B_2467.
7. (3R)-3-Hydroxyhexanoyl-[acyl-carrier protein] <=> trans-Hex-2-enoyl-[acp]. (3R)-3-Hydroxyhexanoyl-[acyl-carrier protein] <=> trans-Hex-2-enoyl-[acp] + H2O (R04954, EC 4.2.1.59). Catalysed by 3-hydroxyacyl-[acyl-carrier-protein] dehydratase: fabZ.
8. trans-Hex-2-enoyl-[acp] <=> Hexanoyl-[acp]. Hexanoyl-[acp] + NAD+ <=> trans-Hex-2-enoyl-[acp] + NADH + H+ (R04955, EC 1.3.1.9). Catalysed by enoyl-[acyl-carrier protein] reductase I: fabI. Alternatively: Hexanoyl-[acp] + NADP+ <=> trans-Hex-2-enoyl-[acp] + NADPH + H+ (R04956, EC 1.3.1.10). Catalysed by enoyl-[acyl-carrier protein] reductase I: fabI.
9. Hexanoyl-[acp] + Malonyl-[acyl-carrier protein] <=> 3-Oxooctanoyl-[acp]. Hexanoyl-[acp] + Malonyl-[acyl-carrier protein] <=> 3-Oxooctanoyl-[acp] + CO2 + Acyl-carrier protein (R04957, EC 2.3.1.179, 2.3.1.41). Catalysed by 3-oxoacyl-[acyl-carrier-protein] synthase I: fabB; 3-oxoacyl-[acyl-carrier-protein] synthase II: fabF.
10. 3-Oxooctanoyl-[acp] <=> (3R)-3-Hydroxyoctanoyl-[acyl-carrier protein]. (3R)-3-Hydroxyoctanoyl-[acyl-carrier protein] + NADP+ <=> 3-Oxooctanoyl-[acp] + NADPH + H+ (R04536, EC 1.1.1.100). Catalysed by 3-oxoacyl-[acyl-carrier protein] reductase: fabG1, fabG3, DABAL43B_2467.
11. (3R)-3-Hydroxyoctanoyl-[acyl-carrier protein] <=> trans-Oct-2-enoyl-[acp]. (3R)-3-Hydroxyoctanoyl-[acyl-carrier protein] <=> trans-Oct-2-enoyl-[acp] + H2O (R04537, EC 4.2.1.59). Catalysed by 3-hydroxyacyl-[acyl-carrier-protein] dehydratase: fabZ.
12. trans-Oct-2-enoyl-[acp] <=> Octanoyl-[acp]. Octanoyl-[acp] + NAD+ <=> trans-Oct-2-enoyl-[acp] + NADH + H+ (R04958, EC 1.3.1.9). Catalysed by enoyl-[acyl-carrier protein] reductase I: fabI. Alternatively: Octanoyl-[acp] + NADP+ <=> trans-Oct-2-enoyl-[acp] + NADPH + H+ (R04959, EC 1.3.1.10). Catalysed by enoyl-[acyl-carrier protein] reductase I: fabI.
13. Octanoyl-[acp] + Malonyl-[acyl-carrier protein] <=> 3-Oxodecanoyl-[acp]. Octanoyl-[acp] + Malonyl-[acyl-carrier protein] <=> 3-Oxodecanoyl-[acp] + CO2 + Acyl-carrier protein (R04960, EC 2.3.1.179, 2.3.1.41). Catalysed by 3-oxoacyl-[acyl-carrier-protein] synthase I: fabB; 3-oxoacyl-[acyl-carrier-protein] synthase II: fabF.
14. 3-Oxodecanoyl-[acp] <=> (3R)-3-Hydroxydecanoyl-[acyl-carrier protein]. (3R)-3-Hydroxydecanoyl-[acyl-carrier protein] + NADP+ <=> 3-Oxodecanoyl-[acp] + NADPH (R04534, EC 1.1.1.100). Catalysed by 3-oxoacyl-[acyl-carrier protein] reductase: fabG1, fabG3, DABAL43B_2467.
15. (3R)-3-Hydroxydecanoyl-[acyl-carrier protein] <=> trans-Dec-2-enoyl-[acp]. (3R)-3-Hydroxydecanoyl-[acyl-carrier protein] <=> trans-Dec-2-enoyl-[acp] + H2O (R04535, EC 4.2.1.59). Catalysed by 3-hydroxyacyl-[acyl-carrier-protein] dehydratase: fabZ.
16. trans-Dec-2-enoyl-[acp] <=> Decanoyl-[acp]. Decanoyl-[acp] + NAD+ <=> trans-Dec-2-enoyl-[acp] + NADH + H+ (R04961, EC 1.3.1.9). Catalysed by enoyl-[acyl-carrier protein] reductase I: fabI. Alternatively: Decanoyl-[acp] + NADP+ <=> trans-Dec-2-enoyl-[acp] + NADPH + H+ (R04962, EC 1.3.1.10). Catalysed by enoyl-[acyl-carrier protein] reductase I: fabI.
17. Decanoyl-[acp] + Malonyl-[acyl-carrier protein] <=> 3-Oxododecanoyl-[acp]. Decanoyl-[acp] + Malonyl-[acyl-carrier protein] <=> 3-Oxododecanoyl-[acp] + CO2 + Acyl-carrier protein (R04963, EC 2.3.1.179, 2.3.1.41). Catalysed by 3-oxoacyl-[acyl-carrier-protein] synthase I: fabB; 3-oxoacyl-[acyl-carrier-protein] synthase II: fabF.
18. 3-Oxododecanoyl-[acp] <=> (3R)-3-Hydroxydodecanoyl-[acyl-carrier protein]. (3R)-3-Hydroxydodecanoyl-[acyl-carrier protein] + NADP+ <=> 3-Oxododecanoyl-[acp] + NADPH + H+ (R04964, EC 1.1.1.100). Catalysed by 3-oxoacyl-[acyl-carrier protein] reductase: fabG1, fabG3, DABAL43B_2467.
19. (3R)-3-Hydroxydodecanoyl-[acyl-carrier protein] <=> trans-Dodec-2-enoyl-[acp]. (3R)-3-Hydroxydodecanoyl-[acyl-carrier protein] <=> trans-Dodec-2-enoyl-[acp] + H2O (R04965, EC 4.2.1.59). Catalysed by 3-hydroxyacyl-[acyl-carrier-protein] dehydratase: fabZ.
20. trans-Dodec-2-enoyl-[acp] <=> Dodecanoyl-[acyl-carrier protein]. Dodecanoyl-[acyl-carrier protein] + NAD+ <=> trans-Dodec-2-enoyl-[acp] + NADH + H+ (R04724, EC 1.3.1.9). Catalysed by enoyl-[acyl-carrier protein] reductase I: fabI. Alternatively: Dodecanoyl-[acyl-carrier protein] + NADP+ <=> trans-Dodec-2-enoyl-[acp] + NADPH + H+ (R04725, EC 1.3.1.10). Catalysed by enoyl-[acyl-carrier protein] reductase I: fabI.
21. Dodecanoyl-[acyl-carrier protein] + Malonyl-[acyl-carrier protein] <=> 3-Oxotetradecanoyl-[acp]. Dodecanoyl-[acyl-carrier protein] + Malonyl-[acyl-carrier protein] <=> 3-Oxotetradecanoyl-[acp] + CO2 + Acyl-carrier protein (R04726, EC 2.3.1.179, 2.3.1.41). Catalysed by 3-oxoacyl-[acyl-carrier-protein] synthase I: fabB; 3-oxoacyl-[acyl-carrier-protein] synthase II: fabF.
22. 3-Oxotetradecanoyl-[acp] <=> (3R)-3-Hydroxytetradecanoyl-[acyl-carrier protein]. (3R)-3-Hydroxytetradecanoyl-[acyl-carrier protein] + NADP+ <=> 3-Oxotetradecanoyl-[acp] + NADPH + H+ (R04566, EC 1.1.1.100). Catalysed by 3-oxoacyl-[acyl-carrier protein] reductase: fabG1, fabG3, DABAL43B_2467.
23. (3R)-3-Hydroxytetradecanoyl-[acyl-carrier protein] <=> trans-Tetradec-2-enoyl-[acp]. (3R)-3-Hydroxytetradecanoyl-[acyl-carrier protein] <=> trans-Tetradec-2-enoyl-[acp] + H2O (R04568, EC 4.2.1.59). Catalysed by 3-hydroxyacyl-[acyl-carrier-protein] dehydratase: fabZ.
24. trans-Tetradec-2-enoyl-[acp] <=> Tetradecanoyl-[acp]. Tetradecanoyl-[acp] + NAD+ <=> trans-Tetradec-2-enoyl-[acp] + NADH + H+ (R04966, EC 1.3.1.9). Catalysed by enoyl-[acyl-carrier protein] reductase I: fabI. Alternatively: Tetradecanoyl-[acp] + NADP+ <=> trans-Tetradec-2-enoyl-[acp] + NADPH + H+ (R04967, EC 1.3.1.10). Catalysed by enoyl-[acyl-carrier protein] reductase I: fabI.
25. Tetradecanoyl-[acp] + Malonyl-[acyl-carrier protein] <=> 3-Oxohexadecanoyl-[acp]. Tetradecanoyl-[acp] + Malonyl-[acyl-carrier protein] <=> 3-Oxohexadecanoyl-[acp] + CO2 + Acyl-carrier protein (R04968, EC 2.3.1.179, 2.3.1.41). Catalysed by 3-oxoacyl-[acyl-carrier-protein] synthase I: fabB; 3-oxoacyl-[acyl-carrier-protein] synthase II: fabF.
26. 3-Oxohexadecanoyl-[acp] <=> (3R)-3-Hydroxypalmitoyl-[acyl-carrier protein]. (3R)-3-Hydroxypalmitoyl-[acyl-carrier protein] + NADP+ <=> 3-Oxohexadecanoyl-[acp] + NADPH + H+ (R04543, EC 1.1.1.100). Catalysed by 3-oxoacyl-[acyl-carrier protein] reductase: fabG1, fabG3, DABAL43B_2467.
27. (3R)-3-Hydroxypalmitoyl-[acyl-carrier protein] <=> trans-Hexadec-2-enoyl-[acp]. (3R)-3-Hydroxypalmitoyl-[acyl-carrier protein] <=> trans-Hexadec-2-enoyl-[acp] + H2O (R04544, EC 4.2.1.59). Catalysed by 3-hydroxyacyl-[acyl-carrier-protein] dehydratase: fabZ.
28. trans-Hexadec-2-enoyl-[acp] <=> Hexadecanoyl-[acp]. Hexadecanoyl-[acp] + NAD+ <=> trans-Hexadec-2-enoyl-[acp] + NADH + H+ (R04969, EC 1.3.1.9). Catalysed by enoyl-[acyl-carrier protein] reductase I: fabI. Alternatively: Hexadecanoyl-[acp] + NADP+ <=> trans-Hexadec-2-enoyl-[acp] + NADPH + H+ (R04970, EC 1.3.1.10). Catalysed by enoyl-[acyl-carrier protein] reductase I: fabI.

beta-Oxidation (module M00087, complete in this genome):
1. Palmitoyl-CoA <=> trans-Hexadec-2-enoyl-CoA. Palmitoyl-CoA + FAD <=> trans-Hexadec-2-enoyl-CoA + FADH2 (R01279, EC 1.3.8.7, 1.3.99.-). Catalysed by acyl-CoA dehydrogenase: fadE1 (DABAL43B_1145), DABAL43B_1508, fadE3 (DABAL43B_1511), fadE5 (DABAL43B_1519), DABAL43B_1638; acyl-CoA dehydrogenase: fadE7 (DABAL43B_2420).
2. trans-Hexadec-2-enoyl-CoA <=> (S)-3-Hydroxyhexadecanoyl-CoA. (S)-3-Hydroxyhexadecanoyl-CoA <=> trans-Hexadec-2-enoyl-CoA + H2O (R04738, EC 4.2.1.17). Catalysed by 3-hydroxyacyl-CoA dehydrogenase / enoyl-CoA hydratase / 3-hydroxybutyryl-CoA epimerase: DABAL43B_1139, fadB1 (DABAL43B_1517); 3-hydroxyacyl-CoA dehydrogenase / enoyl-CoA hydratase / 3-hydroxybutyryl-CoA epimerase / enoyl-CoA isomerase: fadB3 (DABAL43B_2537).
3. (S)-3-Hydroxyhexadecanoyl-CoA <=> 3-Oxopalmitoyl-CoA. (S)-3-Hydroxyhexadecanoyl-CoA + NAD+ <=> 3-Oxopalmitoyl-CoA + NADH + H+ (R04737, EC 1.1.1.35). Catalysed by 3-hydroxyacyl-CoA dehydrogenase / enoyl-CoA hydratase / 3-hydroxybutyryl-CoA epimerase: DABAL43B_1139, fadB1; 3-hydroxyacyl-CoA dehydrogenase / enoyl-CoA hydratase / 3-hydroxybutyryl-CoA epimerase / enoyl-CoA isomerase: fadB3.
4. 3-Oxopalmitoyl-CoA <=> Tetradecanoyl-CoA + Acetyl-CoA. Tetradecanoyl-CoA + Acetyl-CoA <=> CoA + 3-Oxopalmitoyl-CoA (R03991, EC 2.3.1.16). Catalysed by acetyl-CoA acyltransferase: fadA3 (DABAL43B_2536).
5. Tetradecanoyl-CoA <=> trans-Tetradec-2-enoyl-CoA. Tetradecanoyl-CoA + FAD <=> trans-Tetradec-2-enoyl-CoA + FADH2 (R03990, EC 1.3.8.7, 1.3.99.-). Catalysed by acyl-CoA dehydrogenase: fadE1, DABAL43B_1508, fadE3, fadE5, DABAL43B_1638; acyl-CoA dehydrogenase: fadE7.
6. trans-Tetradec-2-enoyl-CoA <=> (S)-3-Hydroxytetradecanoyl-CoA. (S)-3-Hydroxytetradecanoyl-CoA <=> trans-Tetradec-2-enoyl-CoA + H2O (R04740, EC 4.2.1.17). Catalysed by 3-hydroxyacyl-CoA dehydrogenase / enoyl-CoA hydratase / 3-hydroxybutyryl-CoA epimerase: DABAL43B_1139, fadB1; 3-hydroxyacyl-CoA dehydrogenase / enoyl-CoA hydratase / 3-hydroxybutyryl-CoA epimerase / enoyl-CoA isomerase: fadB3.
7. (S)-3-Hydroxytetradecanoyl-CoA <=> 3-Oxotetradecanoyl-CoA. (S)-3-Hydroxytetradecanoyl-CoA + NAD+ <=> 3-Oxotetradecanoyl-CoA + NADH (R04739, EC 1.1.1.35). Catalysed by 3-hydroxyacyl-CoA dehydrogenase / enoyl-CoA hydratase / 3-hydroxybutyryl-CoA epimerase: DABAL43B_1139, fadB1; 3-hydroxyacyl-CoA dehydrogenase / enoyl-CoA hydratase / 3-hydroxybutyryl-CoA epimerase / enoyl-CoA isomerase: fadB3.
8. 3-Oxotetradecanoyl-CoA <=> Lauroyl-CoA + Acetyl-CoA. Lauroyl-CoA + Acetyl-CoA <=> CoA + 3-Oxotetradecanoyl-CoA (R03858, EC 2.3.1.16). Catalysed by acetyl-CoA acyltransferase: fadA3.
9. Lauroyl-CoA <=> 2-trans-Dodecenoyl-CoA. Lauroyl-CoA + FAD <=> 2-trans-Dodecenoyl-CoA + FADH2 (R03857, EC 1.3.8.7, 1.3.99.-). Catalysed by acyl-CoA dehydrogenase: fadE1, DABAL43B_1508, fadE3, fadE5, DABAL43B_1638; acyl-CoA dehydrogenase: fadE7.
10. 2-trans-Dodecenoyl-CoA <=> (S)-3-Hydroxydodecanoyl-CoA. (S)-3-Hydroxydodecanoyl-CoA <=> 2-trans-Dodecenoyl-CoA + H2O (R04170, EC 4.2.1.17). Catalysed by 3-hydroxyacyl-CoA dehydrogenase / enoyl-CoA hydratase / 3-hydroxybutyryl-CoA epimerase: DABAL43B_1139, fadB1; 3-hydroxyacyl-CoA dehydrogenase / enoyl-CoA hydratase / 3-hydroxybutyryl-CoA epimerase / enoyl-CoA isomerase: fadB3.
11. (S)-3-Hydroxydodecanoyl-CoA <=> 3-Oxododecanoyl-CoA. (S)-3-Hydroxydodecanoyl-CoA + NAD+ <=> 3-Oxododecanoyl-CoA + NADH + H+ (R04741, EC 1.1.1.35). Catalysed by 3-hydroxyacyl-CoA dehydrogenase / enoyl-CoA hydratase / 3-hydroxybutyryl-CoA epimerase: DABAL43B_1139, fadB1; 3-hydroxyacyl-CoA dehydrogenase / enoyl-CoA hydratase / 3-hydroxybutyryl-CoA epimerase / enoyl-CoA isomerase: fadB3.
12. 3-Oxododecanoyl-CoA <=> Decanoyl-CoA + Acetyl-CoA. Decanoyl-CoA + Acetyl-CoA <=> CoA + 3-Oxododecanoyl-CoA (R04742, EC 2.3.1.16). Catalysed by acetyl-CoA acyltransferase: fadA3.
13. Decanoyl-CoA <=> trans-Dec-2-enoyl-CoA. Decanoyl-CoA + FAD <=> trans-Dec-2-enoyl-CoA + FADH2 (R04754, EC 1.3.8.7, 1.3.99.-). Catalysed by acyl-CoA dehydrogenase: fadE1, DABAL43B_1508, fadE3, fadE5, DABAL43B_1638; acyl-CoA dehydrogenase: fadE7.
14. trans-Dec-2-enoyl-CoA <=> (S)-Hydroxydecanoyl-CoA. (S)-Hydroxydecanoyl-CoA <=> trans-Dec-2-enoyl-CoA + H2O (R04744, EC 4.2.1.17). Catalysed by 3-hydroxyacyl-CoA dehydrogenase / enoyl-CoA hydratase / 3-hydroxybutyryl-CoA epimerase: DABAL43B_1139, fadB1; 3-hydroxyacyl-CoA dehydrogenase / enoyl-CoA hydratase / 3-hydroxybutyryl-CoA epimerase / enoyl-CoA isomerase: fadB3.
15. (S)-Hydroxydecanoyl-CoA <=> 3-Oxodecanoyl-CoA. Reaction R04743. No gene is listed for this step.
16. 3-Oxodecanoyl-CoA <=> Octanoyl-CoA + Acetyl-CoA. Octanoyl-CoA + Acetyl-CoA <=> CoA + 3-Oxodecanoyl-CoA (R03778, EC 2.3.1.16). Catalysed by acetyl-CoA acyltransferase: fadA3.
17. Octanoyl-CoA <=> trans-Oct-2-enoyl-CoA. Octanoyl-CoA + FAD <=> trans-Oct-2-enoyl-CoA + FADH2 (R03777, EC 1.3.8.7, 1.3.99.-). Catalysed by acyl-CoA dehydrogenase: fadE1, DABAL43B_1508, fadE3, fadE5, DABAL43B_1638; acyl-CoA dehydrogenase: fadE7.
18. trans-Oct-2-enoyl-CoA <=> (S)-3-Hydroxyoctanoyl-CoA. (S)-3-Hydroxyoctanoyl-CoA <=> trans-Oct-2-enoyl-CoA + H2O (R04746, EC 4.2.1.17). Catalysed by 3-hydroxyacyl-CoA dehydrogenase / enoyl-CoA hydratase / 3-hydroxybutyryl-CoA epimerase: DABAL43B_1139, fadB1; 3-hydroxyacyl-CoA dehydrogenase / enoyl-CoA hydratase / 3-hydroxybutyryl-CoA epimerase / enoyl-CoA isomerase: fadB3.
19. (S)-3-Hydroxyoctanoyl-CoA <=> 3-Oxooctanoyl-CoA. (S)-3-Hydroxyoctanoyl-CoA + NAD+ <=> 3-Oxooctanoyl-CoA + NADH + H+ (R04745, EC 1.1.1.35). Catalysed by 3-hydroxyacyl-CoA dehydrogenase / enoyl-CoA hydratase / 3-hydroxybutyryl-CoA epimerase: DABAL43B_1139, fadB1; 3-hydroxyacyl-CoA dehydrogenase / enoyl-CoA hydratase / 3-hydroxybutyryl-CoA epimerase / enoyl-CoA isomerase: fadB3.
20. 3-Oxooctanoyl-CoA <=> Hexanoyl-CoA + Acetyl-CoA. Hexanoyl-CoA + Acetyl-CoA <=> CoA + 3-Oxooctanoyl-CoA (R04747, EC 2.3.1.16). Catalysed by acetyl-CoA acyltransferase: fadA3.
21. Hexanoyl-CoA <=> trans-Hex-2-enoyl-CoA. Hexanoyl-CoA + FAD <=> trans-Hex-2-enoyl-CoA + FADH2 (R04751, EC 1.3.8.7, 1.3.99.-). Catalysed by acyl-CoA dehydrogenase: fadE1, DABAL43B_1508, fadE3, fadE5, DABAL43B_1638; acyl-CoA dehydrogenase: fadE7.
22. trans-Hex-2-enoyl-CoA <=> (S)-Hydroxyhexanoyl-CoA. (S)-Hydroxyhexanoyl-CoA <=> trans-Hex-2-enoyl-CoA + H2O (R04749, EC 4.2.1.17). Catalysed by 3-hydroxyacyl-CoA dehydrogenase / enoyl-CoA hydratase / 3-hydroxybutyryl-CoA epimerase: DABAL43B_1139, fadB1; 3-hydroxyacyl-CoA dehydrogenase / enoyl-CoA hydratase / 3-hydroxybutyryl-CoA epimerase / enoyl-CoA isomerase: fadB3.
23. (S)-Hydroxyhexanoyl-CoA <=> 3-Oxohexanoyl-CoA. (S)-Hydroxyhexanoyl-CoA + NAD+ <=> 3-Oxohexanoyl-CoA + NADH + H+ (R04748, EC 1.1.1.35). Catalysed by 3-hydroxyacyl-CoA dehydrogenase / enoyl-CoA hydratase / 3-hydroxybutyryl-CoA epimerase: DABAL43B_1139, fadB1; 3-hydroxyacyl-CoA dehydrogenase / enoyl-CoA hydratase / 3-hydroxybutyryl-CoA epimerase / enoyl-CoA isomerase: fadB3.
24. 3-Oxohexanoyl-CoA <=> Butanoyl-CoA + Acetyl-CoA. Acetyl-CoA + Butanoyl-CoA <=> CoA + 3-Oxohexanoyl-CoA (R01177, EC 2.3.1.16, 2.3.1.9). Catalysed by acetyl-CoA C-acetyltransferase: DABAL43B_0330, DABAL43B_1138, fadA1 (DABAL43B_1518), DABAL43B_1773; acetyl-CoA acyltransferase: fadA3.
25. Butanoyl-CoA <=> Crotonoyl-CoA. Butanoyl-CoA + FAD <=> FADH2 + Crotonoyl-CoA (R01175, EC 1.3.8.7, 1.3.99.-). Catalysed by acyl-CoA dehydrogenase: fadE1, DABAL43B_1508, fadE3, fadE5, DABAL43B_1638; acyl-CoA dehydrogenase: fadE7.
26. Crotonoyl-CoA <=> (S)-3-Hydroxybutanoyl-CoA. (S)-3-Hydroxybutanoyl-CoA <=> Crotonoyl-CoA + H2O (R03026, EC 4.2.1.17). Catalysed by 3-hydroxyacyl-CoA dehydrogenase / enoyl-CoA hydratase / 3-hydroxybutyryl-CoA epimerase: DABAL43B_1139, fadB1; 3-hydroxyacyl-CoA dehydrogenase / enoyl-CoA hydratase / 3-hydroxybutyryl-CoA epimerase / enoyl-CoA isomerase: fadB3.
27. (S)-3-Hydroxybutanoyl-CoA <=> Acetoacetyl-CoA. (S)-3-Hydroxybutanoyl-CoA + NAD+ <=> Acetoacetyl-CoA + NADH + H+ (R01975, EC 1.1.1.35). Catalysed by 3-hydroxyacyl-CoA dehydrogenase / enoyl-CoA hydratase / 3-hydroxybutyryl-CoA epimerase: DABAL43B_1139, fadB1; 3-hydroxyacyl-CoA dehydrogenase / enoyl-CoA hydratase / 3-hydroxybutyryl-CoA epimerase / enoyl-CoA isomerase: fadB3.
28. Acetoacetyl-CoA <=> Acetyl-CoA. 2 Acetyl-CoA <=> CoA + Acetoacetyl-CoA (R00238, EC 2.3.1.16, 2.3.1.9). Catalysed by acetyl-CoA C-acetyltransferase: DABAL43B_0330, DABAL43B_1138, fadA1, DABAL43B_1773; acetyl-CoA acyltransferase: fadA3.

Citrate cycle (TCA cycle, Krebs cycle) (module M00009, complete in this genome):
1. Acetyl-CoA + Oxaloacetate <=> Citrate. Citrate + CoA <=> Acetyl-CoA + H2O + Oxaloacetate (R00351, EC 2.3.3.1, 2.3.3.5). Catalysed by citrate synthase: gltA (DABAL43B_0117); 2-methylcitrate synthase: prpC (DABAL43B_1464).
2. Citrate <=> Isocitrate. Citrate <=> cis-Aconitate + H2O (R01325, EC 4.2.1.3). Catalysed by aconitate hydratase: acnA3 (DABAL43B_2692); aconitate hydratase 2 / 2-methylisocitrate dehydratase: acnB (DABAL43B_0906). Then: Isocitrate <=> cis-Aconitate + H2O (R01900, EC 4.2.1.3). Catalysed by aconitate hydratase: acnA3; aconitate hydratase 2 / 2-methylisocitrate dehydratase: acnB. Alternatively: Citrate <=> Isocitrate (R01324, EC 4.2.1.3). Catalysed by aconitate hydratase: acnA3; aconitate hydratase 2 / 2-methylisocitrate dehydratase: acnB.
3. Isocitrate <=> 2-Oxoglutarate. Isocitrate + NADP+ <=> Oxalosuccinate + NADPH + H+ (R01899, EC 1.1.1.42). Catalysed by isocitrate dehydrogenase: icd (DABAL43B_0367), icd2 (DABAL43B_0368). Then: Oxalosuccinate <=> 2-Oxoglutarate + CO2 (R00268, EC 1.1.1.42). Catalysed by isocitrate dehydrogenase: icd, icd2. Alternatively: Isocitrate + NADP+ <=> 2-Oxoglutarate + CO2 + NADPH + H+ (R00267, EC 1.1.1.42). Catalysed by isocitrate dehydrogenase: icd, icd2.
4. 2-Oxoglutarate + Enzyme N6-(lipoyl)lysine => [Dihydrolipoyllysine-residue succinyltransferase] S-succinyldihydrolipoyllysine. 2-Oxoglutarate + Thiamin diphosphate <=> 3-Carboxy-1-hydroxypropyl-ThPP + CO2 (R00621, EC 1.2.4.2). Catalysed by 2-oxoglutarate dehydrogenase E1 component: sucA (DABAL43B_0122). Then: 3-Carboxy-1-hydroxypropyl-ThPP + Enzyme N6-(lipoyl)lysine <=> [Dihydrolipoyllysine-residue succinyltransferase] S-succinyldihydrolipoyllysine + Thiamin diphosphate (R03316, EC 1.2.4.2). Catalysed by 2-oxoglutarate dehydrogenase E1 component: sucA. Alternatively: 2-Oxoglutarate + Enzyme N6-(lipoyl)lysine <=> [Dihydrolipoyllysine-residue succinyltransferase] S-succinyldihydrolipoyllysine + CO2 (R01700, EC 1.2.4.2). Catalysed by 2-oxoglutarate dehydrogenase E1 component: sucA.
5. [Dihydrolipoyllysine-residue succinyltransferase] S-succinyldihydrolipoyllysine => Succinyl-CoA + Enzyme N6-(dihydrolipoyl)lysine. Succinyl-CoA + Enzyme N6-(dihydrolipoyl)lysine <=> CoA + [Dihydrolipoyllysine-residue succinyltransferase] S-succinyldihydrolipoyllysine (R02570, EC 2.3.1.61). Catalysed by 2-oxoglutarate dehydrogenase E2 component (dihydrolipoamide succinyltransferase): sucB (DABAL43B_0123).
6. Enzyme N6-(dihydrolipoyl)lysine <=> Enzyme N6-(lipoyl)lysine. Enzyme N6-(dihydrolipoyl)lysine + NAD+ <=> Enzyme N6-(lipoyl)lysine + NADH + H+ (R07618, EC 1.8.1.4). Catalysed by dihydrolipoyl dehydrogenase: lpd (DABAL43B_0124), DABAL43B_0930.
7. Succinyl-CoA <=> Succinate. ATP + Succinate + CoA <=> ADP + Orthophosphate + Succinyl-CoA (R00405, EC 6.2.1.5). Catalysed by succinyl-CoA synthetase alpha subunit: sucD (DABAL43B_0126); succinyl-CoA synthetase beta subunit: sucC (DABAL43B_0125). Alternatively: Succinyl-CoA + Acetate <=> Acetyl-CoA + Succinate (R10343, EC 2.8.3.18). Catalysed by succinyl-CoA:acetate CoA-transferase: cat1 (DABAL43B_1591).
8. Succinate <=> Fumarate. Quinone + Succinate <=> Hydroquinone + Fumarate (R02164, EC 1.3.5.1). Catalysed by succinate dehydrogenase flavoprotein subunit: sdhA (DABAL43B_0120); succinate dehydrogenase iron-sulfur subunit: sdhB1 (DABAL43B_0121), sdhB3 (DABAL43B_1149); succinate dehydrogenase cytochrome b subunit: sdhC (DABAL43B_0118); succinate dehydrogenase membrane anchor subunit: sdhD (DABAL43B_0119).
9. Fumarate <=> (S)-Malate. (S)-Malate <=> Fumarate + H2O (R01082, EC 4.2.1.2). Catalysed by fumarate hydratase, class II: fumC (DABAL43B_2175).
10. (S)-Malate <=> Oxaloacetate. (S)-Malate + NAD+ <=> Oxaloacetate + NADH + H+ (R00342, EC 1.1.1.37). Catalysed by malate dehydrogenase: mdh (DABAL43B_2341).

Tetrahydrofolate biosynthesis, GTP => THF (module M00126, complete in this genome):
1. GTP <=> Formamidopyrimidine nucleoside triphosphate. GTP + H2O <=> Formamidopyrimidine nucleoside triphosphate (R00428, EC 3.5.4.16). Catalysed by GTP cyclohydrolase IA: folE (DABAL43B_1390).
2. Formamidopyrimidine nucleoside triphosphate <=> 2,5-Diaminopyrimidine nucleoside triphosphate. Formamidopyrimidine nucleoside triphosphate + H2O <=> 2,5-Diaminopyrimidine nucleoside triphosphate + Formate (R05046, EC 3.5.4.16). Catalysed by GTP cyclohydrolase IA: folE.
3. 2,5-Diaminopyrimidine nucleoside triphosphate <=> 2,5-Diamino-6-(5'-triphosphoryl-3',4'-trihydroxy-2'-oxopentyl)-amino-4-oxopyrimidine (R05048, EC 3.5.4.16). Catalysed by GTP cyclohydrolase IA: folE.
4. 2,5-Diamino-6-(5'-triphosphoryl-3',4'-trihydroxy-2'-oxopentyl)-amino-4-oxopyrimidine <=> 7,8-Dihydroneopterin 3'-triphosphate. 7,8-Dihydroneopterin 3'-triphosphate + H2O <=> 2,5-Diamino-6-(5'-triphosphoryl-3',4'-trihydroxy-2'-oxopentyl)-amino-4-oxopyrimidine (R04639, EC 3.5.4.16). Catalysed by GTP cyclohydrolase IA: folE.
5. 7,8-Dihydroneopterin 3'-triphosphate <=> Dihydroneopterin phosphate. Reaction R04638. No gene is listed for this step.
6. Dihydroneopterin phosphate <=> 7,8-Dihydroneopterin. Reaction R04621. No gene is listed for this step.
Alternative to steps 5-6: 7,8-Dihydroneopterin 3'-triphosphate <=> 7,8-Dihydroneopterin. 7,8-Dihydroneopterin 3'-triphosphate + 3 H2O <=> 7,8-Dihydroneopterin + 3 Orthophosphate (R04620, EC 3.1.3.1). Catalysed by alkaline phosphatase D: DABAL43B_0408.
7. 7,8-Dihydroneopterin <=> 6-(Hydroxymethyl)-7,8-dihydropterin. 7,8-Dihydroneopterin <=> Glycolaldehyde + 6-(Hydroxymethyl)-7,8-dihydropterin (R03504, EC 4.1.2.25). Catalysed by 7,8-dihydroneopterin aldolase/epimerase/oxygenase: folB (DABAL43B_1616).
8. 6-(Hydroxymethyl)-7,8-dihydropterin <=> 6-Hydroxymethyl-7,8-dihydropterin diphosphate. ATP + 6-(Hydroxymethyl)-7,8-dihydropterin <=> AMP + 6-Hydroxymethyl-7,8-dihydropterin diphosphate (R03503, EC 2.7.6.3). Catalysed by 2-amino-4-hydroxy-6-hydroxymethyldihydropteridine diphosphokinase: folK (DABAL43B_0135), DABAL43B_1615.
9. From the product of step 7: 6-(Hydroxymethyl)-7,8-dihydropterin <=> Dihydropteroate. 6-(Hydroxymethyl)-7,8-dihydropterin + 4-Aminobenzoate <=> Dihydropteroate + H2O (R03066, EC 2.5.1.15). Catalysed by dihydropteroate synthase: folP (DABAL43B_2316).
10. From the product of step 8: 6-Hydroxymethyl-7,8-dihydropterin diphosphate <=> Dihydropteroate. 6-Hydroxymethyl-7,8-dihydropterin diphosphate + 4-Aminobenzoate <=> Diphosphate + Dihydropteroate (R03067, EC 2.5.1.15). Catalysed by dihydropteroate synthase: folP.
11. Dihydropteroate <=> Dihydrofolate. ATP + Dihydropteroate + L-Glutamate <=> ADP + Orthophosphate + Dihydrofolate (R02237, EC 6.3.2.12, 6.3.2.17). Catalysed by dihydrofolate synthase / folylpolyglutamate synthase: folC (DABAL43B_0547).
12. Dihydrofolate <=> Tetrahydrofolate. Tetrahydrofolate + NAD+ <=> Dihydrofolate + NADH + H+ (R00936, EC 1.5.1.3). Catalysed by dihydrofolate reductase: folA (DABAL43B_2630). Alternatively: Tetrahydrofolate + NADP+ <=> Dihydrofolate + NADPH + H+ (R00939, EC 1.5.1.3). Catalysed by dihydrofolate reductase: folA.

Valine/isoleucine biosynthesis, pyruvate => valine / 2-oxobutanoate => isoleucine (module M00019, complete in this genome):
1. Pyruvate <=> (S)-2-Acetolactate. (S)-2-Acetolactate + CO2 <=> 2 Pyruvate (R00226, EC 2.2.1.6). Catalysed by acetolactate synthase I/II/III large subunit: ilvI (DABAL43B_0615); acetolactate synthase I/III small subunit: ilvH (DABAL43B_0616).
2. (S)-2-Acetolactate <=> 3-Hydroxy-3-methyl-2-oxobutanoic acid (R05071, EC 1.1.1.86). Catalysed by ketol-acid reductoisomerase: ilvC (DABAL43B_0617).
3. 3-Hydroxy-3-methyl-2-oxobutanoic acid => (R)-2,3-Dihydroxy-3-methylbutanoate. (R)-2,3-Dihydroxy-3-methylbutanoate + NADP+ <=> 3-Hydroxy-3-methyl-2-oxobutanoic acid + NADPH + H+ (R04440, EC 1.1.1.86). Catalysed by ketol-acid reductoisomerase: ilvC.
Alternative to steps 2-3: (S)-2-Acetolactate => (R)-2,3-Dihydroxy-3-methylbutanoate. (R)-2,3-Dihydroxy-3-methylbutanoate + NADP+ <=> (S)-2-Acetolactate + NADPH + H+ (R04439, EC 1.1.1.86). Catalysed by ketol-acid reductoisomerase: ilvC.
4. (R)-2,3-Dihydroxy-3-methylbutanoate <=> 3-Methyl-2-oxobutanoic acid. (R)-2,3-Dihydroxy-3-methylbutanoate <=> 3-Methyl-2-oxobutanoic acid + H2O (R04441, EC 4.2.1.9). Catalysed by dihydroxy-acid dehydratase: ilvD1 (DABAL43B_1767), ilvD3 (DABAL43B_2776).
5. 3-Methyl-2-oxobutanoic acid <=> L-Valine. L-Valine + 2-Oxoglutarate <=> 3-Methyl-2-oxobutanoic acid + L-Glutamate (R01214, EC 2.6.1.42). Catalysed by branched-chain amino acid aminotransferase: ilvE (DABAL43B_1659).
6. New starting compound: 2-Oxobutanoate <=> (S)-2-Aceto-2-hydroxybutanoate. Pyruvate + 2-Oxobutanoate <=> (S)-2-Aceto-2-hydroxybutanoate + CO2 (R08648, EC 2.2.1.6). Catalysed by acetolactate synthase I/II/III large subunit: ilvI; acetolactate synthase I/III small subunit: ilvH.
7. (S)-2-Aceto-2-hydroxybutanoate <=> (R)-3-Hydroxy-3-methyl-2-oxopentanoate (R05069, EC 1.1.1.86). Catalysed by ketol-acid reductoisomerase: ilvC.
8. (R)-3-Hydroxy-3-methyl-2-oxopentanoate => (R)-2,3-Dihydroxy-3-methylpentanoate. (R)-2,3-Dihydroxy-3-methylpentanoate + NADP+ <=> (R)-3-Hydroxy-3-methyl-2-oxopentanoate + NADPH + H+ (R05068, EC 1.1.1.86). Catalysed by ketol-acid reductoisomerase: ilvC.
9. (R)-2,3-Dihydroxy-3-methylpentanoate <=> (S)-3-Methyl-2-oxopentanoic acid. (R)-2,3-Dihydroxy-3-methylpentanoate <=> (S)-3-Methyl-2-oxopentanoic acid + H2O (R05070, EC 4.2.1.9). Catalysed by dihydroxy-acid dehydratase: ilvD1, ilvD3.
10. (S)-3-Methyl-2-oxopentanoic acid <=> L-Isoleucine. L-Isoleucine + 2-Oxoglutarate <=> (S)-3-Methyl-2-oxopentanoic acid + L-Glutamate (R02199, EC 2.6.1.42). Catalysed by branched-chain amino acid aminotransferase: ilvE.

De novo purine biosynthesis, PRPP + glutamine => IMP (module M00048, complete in this genome):
1. 5-Phospho-alpha-D-ribose 1-diphosphate + L-Glutamine <=> 5-Phosphoribosylamine. 5-Phosphoribosylamine + Diphosphate + L-Glutamate <=> L-Glutamine + 5-Phospho-alpha-D-ribose 1-diphosphate + H2O (R01072, EC 2.4.2.14). Catalysed by amidophosphoribosyltransferase: purF (DABAL43B_1737).
2. 5-Phosphoribosylamine <=> 5'-Phosphoribosylglycinamide. ATP + 5-Phosphoribosylamine + Glycine <=> ADP + Orthophosphate + 5'-Phosphoribosylglycinamide (R04144, EC 6.3.4.13). Catalysed by phosphoribosylamine---glycine ligase: purD (DABAL43B_1421).
3. 5'-Phosphoribosylglycinamide <=> 5'-Phosphoribosyl-N-formylglycinamide. 10-Formyltetrahydrofolate + 5'-Phosphoribosylglycinamide <=> Tetrahydrofolate + 5'-Phosphoribosyl-N-formylglycinamide (R04325, EC 2.1.2.2). Catalysed by phosphoribosylglycinamide formyltransferase 1: purN (DABAL43B_2135).
4. 5'-Phosphoribosyl-N-formylglycinamide <=> 2-(Formamido)-N1-(5'-phosphoribosyl)acetamidine. ATP + 5'-Phosphoribosyl-N-formylglycinamide + L-Glutamine + H2O <=> ADP + Orthophosphate + 2-(Formamido)-N1-(5'-phosphoribosyl)acetamidine + L-Glutamate (R04463, EC 6.3.5.3). Catalysed by phosphoribosylformylglycinamidine synthase: purL (DABAL43B_0252).
5. 2-(Formamido)-N1-(5'-phosphoribosyl)acetamidine <=> Aminoimidazole ribotide. ATP + 2-(Formamido)-N1-(5'-phosphoribosyl)acetamidine <=> ADP + Orthophosphate + Aminoimidazole ribotide (R04208, EC 6.3.3.1). Catalysed by phosphoribosylformylglycinamidine cyclo-ligase: purM (DABAL43B_2134).
6. Aminoimidazole ribotide <=> 5-Carboxyamino-1-(5-phospho-D-ribosyl)imidazole. ATP + Aminoimidazole ribotide + HCO3- <=> ADP + Orthophosphate + 5-Carboxyamino-1-(5-phospho-D-ribosyl)imidazole (R07404, EC 6.3.4.18). Catalysed by 5-(carboxyamino)imidazole ribonucleotide synthase: purK (DABAL43B_0354).
7. 5-Carboxyamino-1-(5-phospho-D-ribosyl)imidazole <=> 1-(5-Phospho-D-ribosyl)-5-amino-4-imidazolecarboxylate (R07405, EC 5.4.99.18). Catalysed by 5-(carboxyamino)imidazole ribonucleotide mutase: purE (DABAL43B_0355).
8. 1-(5-Phospho-D-ribosyl)-5-amino-4-imidazolecarboxylate <=> 1-(5'-Phosphoribosyl)-5-amino-4-(N-succinocarboxamide)-imidazole. ATP + 1-(5-Phospho-D-ribosyl)-5-amino-4-imidazolecarboxylate + L-Aspartate <=> ADP + Orthophosphate + 1-(5'-Phosphoribosyl)-5-amino-4-(N-succinocarboxamide)-imidazole (R04591, EC 6.3.2.6). Catalysed by phosphoribosylaminoimidazole-succinocarboxamide synthase: purC (DABAL43B_0182).
9. 1-(5'-Phosphoribosyl)-5-amino-4-(N-succinocarboxamide)-imidazole <=> 1-(5'-Phosphoribosyl)-5-amino-4-imidazolecarboxamide. 1-(5'-Phosphoribosyl)-5-amino-4-(N-succinocarboxamide)-imidazole <=> Fumarate + 1-(5'-Phosphoribosyl)-5-amino-4-imidazolecarboxamide (R04559, EC 4.3.2.2). Catalysed by adenylosuccinate lyase: purB (DABAL43B_1694).
